One subsystem of 2702.497 (emmamglass/bacterialvaginosis_interactions), a genome-scale metabolic model of Gardnerella vaginalis: 3 reactions and 3 genes.
The model file names no subsystems; reactions are grouped by the subsystem or pathway that their identifiers have in BiGG, VMH, KEGG or MetaCyc, so a group may be only a fragment of its pathway.
The model names genes by KEGG entries, such as gva:HMPREF0424_0440. These are probably homologs, not this organism's own genes.

- L-Glutamate ⇌ D-Glutamate in the cytosol. Glutamate Racemase (EC 5.1.1.3), encoded by gva:HMPREF0424_0440.
- UDP-N-acetylmuramoyl-L-alanine + ATP + D-Glutamate → UDP-N-acetylmuramoyl-L-alanyl-D-glutamate + ADP + Phosphate + H+ in the cytosol. UDP-N-acetylmuramoyl-L-alanine:D-glutamate ligase(ADP-forming) (EC 6.3.2.9), encoded by gva:HMPREF0424_1103.
- UDP-MurNAc + ATP + L-Alanine → ADP + Phosphate + H+ + UDP-N-acetylmuramoyl-L-alanine in the cytosol. UDP-N-acetylmuramate:L-alanine ligase (ADP-forming) (EC 6.3.2.8), encoded by gva:HMPREF0424_1100.

Subsystem: D-Glutamine and D-glutamate metabolism